Tricarboxylic acid cycle and glyoxylate/dicarboxylate metabolism in Homo sapiens
Subsystem of blankName (saracardoso/Metabolic_Models), a genome-scale metabolic model of Homo sapiens. It holds 47 reactions and 53 genes.

1. MAR04111, EC 1.1.1.42
   H+ + oxalosuccinate -> AKG + CO2  (cytosol)
   Genes: IDH1 or IDH2
   Evidence: PMID 16489927, 9866202 Closed in the default model.

2. MAR04112, EC 1.1.1.42
   H+ + oxalosuccinate -> AKG + CO2  (mitochondria)
   Genes: IDH1 or IDH2
   Evidence: PMID 16489927, 9866202 Closed in the default model.

3. MAR04209, EC 1.2.4.2
   AKG + H+ + thiamin-PP -> 3-carboxy-1-hydroxypropyl-ThPP + CO2  (mitochondria)
   Genes: OGDH or DHTKD1 or OGDHL
   Evidence: PMID 10676873, 3207422 Closed in the default model.

4. MAR06413, EC 1.2.4.2
   3-carboxy-1-hydroxypropyl-ThPP + lipoamide -> S-succinyldihydrolipoamide + thiamin-PP  (mitochondria)
   Genes: OGDH or DHTKD1 or OGDHL
   Evidence: PMID 10676873 Closed in the default model.

5. MAR06414, EC 2.3.1.61
   CoA + S-succinyldihydrolipoamide -> dihydrolipoamide + succinyl-CoA  (mitochondria)
   Genes: DLST
   Evidence: PMID 8076640, 9620315 Closed in the default model.

6. MAR03787, EC 2.8.3.5
   acetoacetate + succinyl-CoA -> acetoacetyl-CoA + succinate  (mitochondria)
   Genes: OXCT1 or OXCT2
   Evidence: PMID 8751852 Closed in the default model.

7. MAR04147, EC 6.2.1.4
   CoA + GTP + succinate <-> GDP + Pi + succinyl-CoA  (mitochondria)
   Genes: (SUCLG1 and SUCLG2) or (SUCLA2 and SUCLG1)
   Evidence: PMID 2943604, 3422742, 3956747, 9765291

8. MAR04152, EC 6.2.1.5
   ADP + Pi + succinyl-CoA <-> ATP + CoA + succinate  (mitochondria)
   Genes: (SUCLG1 and SUCLG2) or (SUCLA2 and SUCLG1)
   Evidence: PMID 2943604, 3956747, 9765291

9. MAR04652, EC 1.3.5.1
   fumarate + ubiquinol <-> succinate + ubiquinone  (mitochondria)
   Genes: SDHA and SDHB and SDHC and SDHD
   Evidence: PMID 2843227

10. MAR08743, EC 1.3.5.1
   FADH2 + fumarate <-> FAD + succinate  (mitochondria)
   Genes: SDHA and SDHB and SDHC and SDHD

11. MAR05297, EC 1.2.4.2
   AKG + CoA + NAD+ -> CO2 + NADH + succinyl-CoA  (mitochondria)
   Genes: DLD and OGDH and DLST
   Evidence: PMID 18004749, 18206986, 3207422

12. MAR06411, EC 1.2.4.2
   AKG + H+ + lipoamide -> CO2 + S-succinyldihydrolipoamide  (mitochondria)
   Genes: OGDH or DHTKD1 or OGDHL
   Evidence: PMID 10676873 Closed in the default model.

13. MAR04113, EC 1.1.1.42
   H+ + oxalosuccinate -> AKG + CO2  (peroxisome)
   Genes: IDH1 or IDH2
   Evidence: PMID 16489927, 9866202 Closed in the default model.

14. MAR04149, EC 2.3.3.8
   ATP + citrate + CoA -> acetyl-CoA + ADP + OAA + Pi  (cytosol)
   Genes: ACLY
   Evidence: PMID 1371749, 7417478

15. MAR04139, EC 1.1.1.37
   H+ + NADH + OAA <-> malate + NAD+  (cytosol)
   Genes: MDH1 or MDH1B
   Evidence: PMID 6625603, 7305925

16. MAR04408, EC 4.2.1.2
   fumarate + H2O <-> malate  (cytosol)
   Genes: FH
   Evidence: PMID 7287666

17. MAR04410, EC 4.2.1.2
   fumarate + H2O <-> malate  (mitochondria)
   Genes: FH
   Evidence: PMID 7287666

18. MAR04141, EC 1.1.1.37
   H+ + NADH + OAA <-> malate + NAD+  (mitochondria)
   Genes: MDH2
   Evidence: PMID 6625603, 7305925

19. MAR04454, EC 4.2.1.3
   citrate -> isocitrate  (cytosol)
   Genes: ACO1 or IREB2
   Evidence: PMID 15263083, 16511074 Closed in the default model.

20. MAR00710, EC 1.1.1.42
   isocitrate + NADP+ -> AKG + CO2 + NADPH  (cytosol)
   Genes: IDH1 or IDH2
   Evidence: PMID 10521434, 15173171 Closed in the default model.

21. MAR04458, EC 4.2.1.3
   cis-aconitate + H2O -> citrate  (mitochondria)
   Genes: ACO2 or ACO1
   Evidence: PMID 15263083, 16511074 Closed in the default model.

22. MAR04145, EC 2.3.3.1, 2.3.3.3
   citrate + CoA + H+ -> acetyl-CoA + H2O + OAA  (mitochondria)
   Genes: CS
   Evidence: PMID 12549038 Closed in the default model.

23. MAR04456, EC 4.2.1.3
   citrate -> isocitrate  (mitochondria)
   Genes: ACO2 or ACO1
   Evidence: PMID 15263083, 16511074 Closed in the default model.

24. MAR03957, EC 1.1.1.41
   isocitrate + NAD+ -> AKG + CO2 + NADH  (mitochondria)
   Genes: IDH3G or IDH3B or IDH3A Closed in the default model.

25. MAR03958, EC 1.1.1.42
   isocitrate + NADP+ -> AKG + CO2 + NADPH  (mitochondria)
   Genes: IDH1 or IDH2 Closed in the default model.

26. MAR05294, EC 4.1.-.-
   citrate -> acetate + OAA  (mitochondria)
   Genes: CLYBL
   Evidence: PMID 11741334 Closed in the default model.

27. MAR04465, EC 1.1.1.79, 1.1.1.81
   H+ + hydroxypyruvate + NADPH -> glycerate + NADP+  (cytosol)
   Genes: GRHPR
   Evidence: PMID 2689175, 4835376, 8120891, 9463747

28. MAR08781
   ATP + glycerate -> 2-phospho-D-glycerate + ADP + H+  (cytosol) Closed in the default model.

29. MAR04585, EC 1.1.1.42
   H+ + NADPH + oxalosuccinate -> isocitrate + NADP+  (cytosol)
   Genes: IDH1 or IDH2
   Evidence: PMID 10521434, 16489927, 9866202 Closed in the default model.

30. MAR04586, EC 1.1.1.42
   H+ + NADPH + oxalosuccinate -> isocitrate + NADP+  (mitochondria)
   Genes: IDH1 or IDH2
   Evidence: PMID 10521434, 16489927, 9866202 Closed in the default model.

31. MAR04587, EC 1.1.1.42
   H+ + NADPH + oxalosuccinate -> isocitrate + NADP+  (peroxisome)
   Genes: IDH1 or IDH2
   Evidence: PMID 10521434, 16489927, 9866202 Closed in the default model.

32. MAR04588, EC 1.1.1.42
   H+ + NADH + oxalosuccinate -> isocitrate + NAD+  (mitochondria)
   Genes: IDH1 or IDH2
   Evidence: PMID 10521434, 16489927, 18484410, 9866202 Closed in the default model.

33. MAR04589, EC 4.2.1.3
   cis-aconitate + H2O -> isocitrate  (mitochondria)
   Genes: ACO2 or ACO1
   Evidence: PMID 15263083, 16511074 Closed in the default model.

34. MAR07706, EC 1.1.3.15
   glycolate + O2 -> glyoxalate + H2O2  (peroxisome)
   Genes: HAO1 or HAO2 Closed in the default model.

35. MAR07704, EC 1.1.3.15
   glyoxalate + H2O + O2 -> H+ + H2O2 + oxalate  (peroxisome)
   Genes: HAO1 or HAO2 Closed in the default model.

36. MAR08772, EC 2.7.1.3
   ATP + D-xylulose -> ADP + D-xylulose-1-phosphate + H+  (cytosol)
   Genes: KHK Closed in the default model.

37. MAR08773, EC 4.1.2.13
   D-xylulose-1-phosphate -> DHAP + glycolaldehyde  (cytosol)
   Genes: ALDOC or ALDOB or ALDOA or LOC112694756 Closed in the default model.

38. MAR08775, EC 1.2.1.4, 1.2.1.5
   glycolaldehyde + H2O + NAD+ -> glycolate + 2 H+ + NADH  (cytosol)
   Genes: ALDH3B1 or ALDH3A2 or ALDH3A1 or ALDH3B2 or ALDH9A1 or ALDH7A1 or ALDH1A3 Closed in the default model.

39. MAR08774
   H+ + hydroxypyruvate -> CO2 + glycolaldehyde  (cytosol) Closed in the default model.

40. MAR08777
   H+ + hydroxypyruvate -> CO2 + glycolaldehyde  (mitochondria) Closed in the default model.

41. MAR08778, EC 1.2.1.3
   glycolaldehyde + H2O + NAD+ -> glycolate + 2 H+ + NADH  (mitochondria)
   Genes: ALDH3A2 or ALDH2 or ALDH1B1 or ALDH9A1 or ALDH7A1 Closed in the default model.

42. MAR08779
   glyoxalate + H+ + NADPH -> glycolate + NADP+  (mitochondria)
   Genes: GRHPR

43. MAR08780, EC 1.1.1.27
   glyoxalate + H2O + NAD+ -> 2 H+ + NADH + oxalate  (cytosol)
   Genes: LDHB or UEVLD or LDHC or LDHAL6A or LDHD or LDHAL6B

44. MAR08782, EC 1.1.1.79, 1.1.1.81
   H+ + hydroxypyruvate + NADH -> glycerate + NAD+  (cytosol)
   Genes: GRHPR

45. Hydroxypyruvate Reductase (NADH) (MAR01453), EC 1.1.1.27
   3 H+ + 2 hydroxypyruvate + NADH -> NAD+ + 2 (S)-Glycerate  (cytosol)
   Genes: (LDHB and LDHA) or LDHB or LDHA or LDHC or LDHAL6A or LDHD or LDHAL6B
   Evidence: PMID 14635115, 5635456

46. Malate Dehydrogenase, Peroxisomal (MAR08981)
   NAD+ + malate <-> H+ + NADH + OAA  (peroxisome)
   Evidence: PMID 17173541

47. Citrate Lyase (MAR11421), EC 4.1.3.6
   citrate -> acetate + OAA  (cytosol)
   Genes: CLYBL
   Evidence: PMID 11741334 Closed in the default model.

Genes: IDH1, IDH2, OXCT1, OXCT2, IDH3G, IDH3B, IDH3A, MDH1, MDH1B, MDH2, CS, SUCLG1, SUCLG2, SUCLA2, ACLY, OGDH, DHTKD1, OGDHL, FH, ACO1, IREB2, ACO2, GRHPR, SDHA, SDHB, SDHC, SDHD, CLYBL, DLD, DLST, HAO1, HAO2, KHK, ALDOC, ALDOB, ALDOA, LOC112694756, ALDH3B1, ALDH3A2, ALDH3A1, ALDH3B2, ALDH9A1, ALDH7A1, ALDH1A3, ALDH2, ALDH1B1, LDHB, UEVLD, LDHC, LDHAL6A, LDHD, LDHAL6B, LDHA